One subsystem of 1870991.0 (lanl/friendlyNets), a genome-scale metabolic model of Massilioclostridium coli: 3 reactions and 1 gene.
The model file names no subsystems; reactions are grouped by the subsystem or pathway that their identifiers have in BiGG, VMH, KEGG or MetaCyc, so a group may be only a fragment of its pathway.

1. sn-Glycerol-3-phosphate:NADP+ 2-oxidoreductase, EC 1.1.1.94
   NADP + Glycerol-3-phosphate ⇌ NADPH + H+ + Glycerone-phosphate  (cytosol)
   Genes: WP_069988375.1

2. sn-Glycerol-3-phosphate:NAD+ 2-oxidoreductase, EC 1.1.1.8, 1.1.1.94
   NAD + Glycerol-3-phosphate ⇌ NADH + H+ + Glycerone-phosphate  (cytosol)
   Genes: WP_069988375.1

3. CTP:sn-glycerol-3-phosphate cytidylyltransferase, EC 2.7.7.39
   CTP + Glycerol-3-phosphate → PPi + CDPglycerol  (cytosol)

Subsystem: Glycerophospholipid metabolism